Pathway: Phenylalanine metabolism - Vibrio cholerae O49 1154-74
KEGG pathway vcx00360
Organism: Vibrio cholerae O49 1154-74 (Prokaryotes > Bacteria > other Gammaproteobacteria > Vibrio)
Derived from the reference map by orthology, which does not show that the pathway is active here.
Class: Metabolism > Amino acid metabolism

## Reactions
  Phenylpyruvate <=> L-Phenylalanine. L-Phenylalanine + 2-Oxoglutarate <=> Phenylpyruvate + L-Glutamate (R00694, EC 2.6.1.1, 2.6.1.57, 2.6.1.9). Catalysed by aspartate aminotransferase: VAA049_2429; histidinol-phosphate aminotransferase: hisC (VAA049_2605); aromatic-amino-acid transaminase: VAA049_1501.
  D-Phenylalanine => Phenylpyruvate. D-Phenylalanine + H2O + Quinone <=> Phenylpyruvate + Ammonia + Hydroquinone (R01374, EC 1.4.5.1). Catalysed by D-amino-acid dehydrogenase: VAA049_2913.
  Phenylpyruvate => 2-Hydroxyphenylacetate. Phenylpyruvate + Oxygen <=> 2-Hydroxyphenylacetate + CO2 (R01372, EC 1.13.11.27). Catalysed by 4-hydroxyphenylpyruvate dioxygenase: hppD (VAA049_1454).
  L-Phenylalanine => 2-Phenylacetamide. L-Phenylalanine + Oxygen <=> 2-Phenylacetamide + CO2 (R00698, EC 1.11.1.21). Catalysed by catalase-peroxidase: katG (VAA049_1240).
  L-Phenylalanine => L-Tyrosine. Tetrahydrobiopterin + L-Phenylalanine + Oxygen <=> Dihydrobiopterin + L-Tyrosine + H2O (R01795, EC 1.14.16.1). Catalysed by phenylalanine-4-hydroxylase: phhA (VAA049_2146).

## Compounds on the reference map, across all species
Pyruvate; Acetyl-CoA; Succinate; L-Phenylalanine; L-Tyrosine; Acetaldehyde; Succinyl-CoA; Fumarate; Phenylpyruvate; trans-Cinnamate; Benzoyl-CoA; Phenylacetyl-CoA; 2-Hydroxy-2,4-pentadienoate; Phenylacetaldehyde; 4-Hydroxyphenylacetate; 3-(2-Hydroxyphenyl)propanoate; trans-2-Hydroxycinnamate; alpha-Oxo-benzeneacetic acid; 3-Oxoadipyl-CoA; D-Phenylalanine; 2-Phenylacetamide; 2-Hydroxy-3-phenylpropenoate; N-Acetyl-L-phenylalanine; 4-Hydroxy-2-oxopentanoate; 3-(2,3-Dihydroxyphenyl)propanoate; Phenylacetylglutamine; 2-Hydroxy-6-oxonona-2,4-diene-1,9-dioate; Phenethylamine; 3-Hydroxyphenylacetate; Phenylacetylglycine; Phenyllactate; Phenylpropanoate; 2-Hydroxyphenylacetate; Phenylethyl alcohol; 2,6-Dihydroxyphenylacetate; Phenylacetic acid; 3-(3-Hydroxyphenyl)propanoic acid; cis-3-(Carboxy-ethyl)-3,5-cyclo-hexadiene-1,2-diol; trans-3-Hydroxycinnamate; cis-3-(3-Carboxyethenyl)-3,5-cyclohexadiene-1,2-diol; trans-2,3-Dihydroxycinnamate; 2-Hydroxy-6-ketononatrienedioate; 5-Carboxy-2-pentenoyl-CoA; (3S)-3-Hydroxyadipyl-CoA; Phenylglyoxylyl-CoA; 3-Oxo-5,6-dehydrosuberyl-CoA; 3-Oxo-5,6-dehydrosuberyl-CoA semialdehyde; 2-Oxepin-2(3H)-ylideneacetyl-CoA; 2-(1,2-Epoxy-1,2-dihydrophenyl)acetyl-CoA; Polyporic acid; Ascocorynin

## Related pathways
  Glycolysis / Gluconeogenesis; Citrate cycle (TCA cycle); Tyrosine metabolism; Benzoate degradation; Phenylalanine, tyrosine and tryptophan biosynthesis; Styrene degradation
